One subsystem of AGORA2 Escherichia coli KD2, a genome-scale metabolic model of Escherichia coli KD2, version 2.01: 18 reactions and 33 genes.

1. N-Acetylneuraminate lyase, EC 4.1.3.3
   N-acetylneuraminate -> N-acetyl-D-mannosamine + Pyruvate  (cytosol)
   Genes: (WP_000224714.1 or ECKD2_RS07790) or (WP_000224714.1 or ECKD2_RS07790)

2. N-Acetyl-D-Mannosamine Kinase, EC 2.7.1.60
   N-acetyl-D-mannosamine + ATP -> N-acetyl-D-mannosamine 6-phosphate(2-) + ADP + proton  (cytosol)
   Genes: ECKD2_RS07775 or WP_000209000.1

3. N-acetylmannosamine 6-phosphate epimerase, EC 5.1.3.9
   N-acetyl-D-mannosamine 6-phosphate(2-) <-> N-acetyl-D-glucosamine 6-phosphate(2-)  (cytosol)
   Genes: ECKD2_RS07780

4. Phosphoacetylglucosamine Mutase, EC 5.4.2.3
   N-acetyl-D-glucosamine 6-phosphate(2-) <-> N-Acetyl-D-glucosamine 1-phosphate  (cytosol)
   Genes: WP_000816471.1 or WP_000090654.1 or ECKD2_RS09935

5. UDP-N-Acetylglucosamine Diphosphorylase, EC 2.7.7.23
   N-Acetyl-D-glucosamine 1-phosphate + proton + UTP -> Diphosphate + UDP-N-acetyl-alpha-D-glucosamine(2-)  (cytosol)
   Genes: 752784.3.1365_5_4.peg

6. UDP-N-acetylglucosamine 2-epimerase, EC 5.1.3.14
   UDP-N-acetyl-alpha-D-glucosamine(2-) <-> UDP-N-acetyl-D-mannosamine  (cytosol)
   Genes: ECKD2_RS11315 or ECKD2_RS01930 or WP_001306792.1 or WP_000735124.1

7. UDP-N-acetyl-D-mannosamine oxidoreductase, EC 1.1.1.336
   Water + 2 Nicotinamide adenine dinucleotide + UDP-N-acetyl-D-mannosamine -> 3 proton + 2 Nicotinamide adenine dinucleotide - reduced + UDP-N-acetyl-D-mannosaminouronate  (cytosol)
   Genes: ECKD2_RS11320 or WP_000006602.1

8. UDP-N-acetyl-D-glucosamine 2-epimerase (Hydrolysis), EC 3.2.1.183, 5.1.3.14, 5.1.3.7
   Water + UDP-N-acetyl-alpha-D-glucosamine(2-) <-> N-acetyl-D-mannosamine + proton + UDP  (cytosol)
   Genes: WP_001306792.1 or WP_000735124.1 or ECKD2_RS11315 or ECKD2_RS01930

9. N-Acetyl-D-mannosamine 6-phosphate hydrolase
   N-acetyl-D-mannosamine + hydrogenphosphate <-> N-acetyl-D-mannosamine 6-phosphate(2-) + Water  (cytosol)
   Genes: WP_001309561.1

10. UDP-N-Acetylglucosamine 4-Epimerase, EC 5.1.3.7
   UDP-N-acetyl-alpha-D-glucosamine(2-) <-> UDP-N-acetyl-D-galactosamine(2-)  (cytosol)
   Genes: ECKD2_RS16135 or (ECKD2_RS16135 or WP_001265443.1)

11. UDP-N-acetylglucosamine acyltransferase, EC 2.3.1.129
   (R)-3-Hydroxytetradecanoyl-[acyl-carrier protein] + UDP-N-acetyl-alpha-D-glucosamine(2-) <-> acyl carrier protein + UDP-3-O-(3-hydroxytetradecanoyl)-N-acetylglucosamine  (cytosol)
   Genes: WP_000565966.1 or ECKD2_RS10935

12. UDP-N-acetylglucosamine 1-carboxyvinyltransferase (EC 2.5.1.7)
   Phosphoenolpyruvate + UDP-N-acetyl-alpha-D-glucosamine(2-) <-> hydrogenphosphate + UDP-N-acetyl-3-O-(1-carboxyvinyl)-D-glucosamine  (cytosol)
   Genes: WP_000357259.1 or ECKD2_RS07640

13. N-Acetylglucosamine-6-Phosphate Deacetylase, EC 3.5.1.25
   N-acetyl-D-glucosamine 6-phosphate(2-) + Water -> Acetate + D-Glucosamine 6-phosphate  (cytosol)
   Genes: ECKD2_RS18905 or WP_000324367.1 or WP_000271148.1 or ECKD2_RS18900 or WP_001328375.1

14. Glucosamine-6-Phosphate Deaminase, EC 3.5.99.6
   D-Glucosamine 6-phosphate + Water -> D-Fructose 6-phosphate + Ammonium  (cytosol)
   Genes: ECKD2_RS18895 or WP_001237075.1

15. Glutamine-Fructose-6-Phosphate Transaminase, EC 2.6.1.16
   D-Fructose 6-phosphate + L-glutamine -> D-Glucosamine 6-phosphate + L-glutamate  (cytosol)
   Genes: 752784.3.1364.peg

16. Hexosaminidase, EC 3.2.1.52
   N,N-diacetylchitobiose + Water <-> 2 N-acetyl-D-glucosamine  (cytosol)
   Genes: WP_000529285.1

17. UDPglucosamine 4-epimerase
   UDP-glucosamine <-> UDP-galactosamine  (cytosol)
   Genes: WP_001265443.1 or ECKD2_RS16135

18. Hexokinase (D-Glucosamine:ATP), EC 2.7.1.1, 2.7.1.8
   ATP + D-Glucosamine -> ADP + D-Glucosamine 6-phosphate + proton  (cytosol)
   Genes: ECKD2_RS02570 or WP_001207106.1

Genes: WP_000816471.1, WP_000090654.1, ECKD2_RS09935, WP_000224714.1, ECKD2_RS07790, ECKD2_RS18905, WP_000324367.1, WP_000271148.1, ECKD2_RS18900, WP_001328375.1, WP_000529285.1, ECKD2_RS07780, ECKD2_RS07775, WP_000209000.1, WP_001309561.1, WP_001265443.1, ECKD2_RS16135, ECKD2_RS18895, WP_001237075.1, 752784.3.1364.peg, ECKD2_RS02570, WP_001207106.1, ECKD2_RS11320, WP_000006602.1, ECKD2_RS11315, ECKD2_RS01930, WP_001306792.1, WP_000735124.1, WP_000565966.1, ECKD2_RS10935, WP_000357259.1, ECKD2_RS07640, 752784.3.1365_5_4.peg

Subsystem: Aminosugar metabolism